One subsystem of Leptolyngbya_sp.O-77 (paromita98/RECONSTRUCTION-OF-GENOME-SCALE-METABOLIC-MODEL), a genome-scale metabolic model of an organism or community that the file does not name: 5 reactions and 1 gene.

- Lycopene -> gamma-Carotene in the cytosol. carotenoid beta-end group lyase (decyclizing) (EC 5.5.1.19), encoded by NZ_AP017367_1_1945979_1943946.
- gamma-Carotene -> beta-Carotene in the cytosol. carotenoid beta-end group lyase (decyclizing) (EC 5.5.1.19), encoded by NZ_AP017367_1_1945979_1943946.
- delta-Carotene -> alpha-Carotene in the cytosol. carotenoid beta-end group lyase (decyclizing) (EC 5.5.1.19), encoded by NZ_AP017367_1_1945979_1943946.
- Neurosporene -> beta-Zeacarotene in the cytosol. carotenoid beta-end group lyase (decyclizing) (EC 5.5.1.19), encoded by NZ_AP017367_1_1945979_1943946.
- beta-Zeacarotene -> 7,8-Dihydro-beta-carotene in the cytosol. carotenoid beta-end group lyase (decyclizing) (EC 5.5.1.19), encoded by NZ_AP017367_1_1945979_1943946.

Subsystem: delta-carotene biosynthesis